Nucleotide interconversion in Salmonella enterica subsp enterica serovar Newport str Shandong 3
Subsystem of AGORA2 Salmonella enterica subsp enterica serovar Newport str Shandong 3, a genome-scale metabolic model of Salmonella enterica subsp enterica serovar Newport str Shandong 3, version 2.01. It holds 84 reactions and 70 genes.

1. 2,3-Cyclic UMP 3-nucleotidohydrolase, EC 3.1.4.16
   2,3-cyclic UMP(1-) + H2O → 3-UMP(2-) + H+  (cytosol)
   Genes: G207_RS47320 or G207_RS34860 or WP_000589388.1

2. 2,3-Cyclic CMP 3-nucleotidohydrolase, EC 3.1.4.16
   2,3-Cyclic CMP + H2O → 3-cmp + H+  (cytosol)
   Genes: WP_000589388.1 or G207_RS34860 or G207_RS47320

3. 2,3-Cyclic AMP 3-nucleotidohydrolase, EC 3.1.4.16
   2,3-Cyclic AMP + H2O → 3-AMP(2-) + H+  (cytosol)
   Genes: G207_RS47320 or WP_000589388.1 or G207_RS34860

4. 2,3-Cyclic GMP 3-nucleotidohydrolase, EC 3.1.4.16
   2,3-Cyclic GMP + H2O → 3-GMP + H+  (cytosol)
   Genes: G207_RS34860 or WP_000589388.1 or G207_RS47320

5. Adenylate Kinase, EC 2.7.4.3
   AMP + ATP ⇌ 2 ADP  (cytosol)
   Genes: 1275977.3.3536_17.peg

6. Adentylate Kinase (GTP), EC 2.7.4.10, 2.7.4.4
   AMP + GTP ⇌ ADP + GDP  (cytosol)
   Genes: 1275977.3.3536_17.peg

7. Adenylate Cyclase, EC 4.6.1.1
   ATP → 3,5-cyclic AMP(1-) + Diphosphate  (cytosol)
   Genes: (G207_RS33055 or WP_000281718.1 or G207_RS45245) or (WP_000281718.1 or G207_RS33055 or G207_RS45245)

8. 3, 5-Cyclic-Nucleotide Phosphodiesterase, EC 3.1.4.17, 3.1.4.53
   3,5-cyclic AMP(1-) + H2O → AMP + H+  (cytosol)
   Genes: G207_RS32960

9. ADPribose Diphosphatase, EC 3.6.1.13
   ADPribose + H2O → AMP + 2 H+ + alpha-D-Ribose 5-phosphate  (cytosol)
   Genes: G207_RS32970

10. AMP nucleosidase, EC 3.2.2.4
   AMP + H2O → Adenine + alpha-D-Ribose 5-phosphate  (cytosol)
   Genes: WP_000428191.1 or G207_RS42785

11. Purine-Nucleoside Phosphorylase (Adenosine), EC 2.4.2.1
   Adenosine + phosphate ⇌ Adenine + alpha-D-Ribose 1-phosphate  (cytosol)
   Genes: G207_RS35575 or G207_RS38575 or (WP_001119750.1 or WP_000224864.1)

12. Purine-Nucleoside Phosphorylase (Xanthosine), EC 2.4.2.-, 2.4.2.1
   phosphate + xanthosine ⇌ alpha-D-Ribose 1-phosphate + Xanthine  (cytosol)
   Genes: G207_RS35575 or G207_RS38575 or (WP_001119750.1 or WP_000224864.1)

13. Ap4A hydrolase, EC 3.6.1.41
   P(1),P(4)-bis(5-adenosyl) tetraphosphate(4-) + H2O → 2 ADP + 2 H+  (cytosol)
   Genes: G207_RS41335

14. 3, 5-Bisphosphate Nucleotidase, EC 3.1.3.7, 3.1.3.97
   H2O + adenosine 3,5-bismonophosphate(4-) → AMP + phosphate  (cytosol)
   Genes: G207_RS34865

15. 3,5-Cyclic-nucleotide 5-nucleotidohydrolase
   3,5-Cyclic nucleotide + H2O ⇌ Nucleoside 5-phosphate  (cytosol)
   Genes: G207_RS32960

16. ATPcytidine 5-Phosphotransferase, EC 2.7.1.213, 2.7.1.48
   ATP + Cytidine → ADP + CMP + H+  (cytosol)
   Genes: G207_RS42185 or WP_000132080.1 or (G207_RS31930 or WP_001670246.1)

17. cytidine kinase (GTP), EC 2.7.1.213, 2.7.1.48
   Cytidine + GTP → CMP + GDP + H+  (cytosol)
   Genes: G207_RS42185 or WP_000132080.1 or (G207_RS31930 or WP_001670246.1)

18. Cytidylate Kinase (CMP), EC 2.7.4.14, 2.7.4.25
   ATP + CMP ⇌ ADP + CDP  (cytosol)
   Genes: G207_RS29430 or WP_000125007.1

19. adenylate kinase (CTP)
   AMP + CTP ⇌ ADP + CDP  (cytosol)
   Genes: 1275977.3.3536_17.peg

20. Nucleoside-Diphosphate Kinase (ATP:CDP), EC 2.7.4.6
   ATP + CDP ⇌ ADP + CTP  (cytosol)
   Genes: G207_RS39080 or WP_000963846.1

21. dCTP deaminase, EC 3.5.4.13
   CTP + H2O + H+ → Ammonium + UTP  (cytosol)
   Genes: G207_RS42190 or WP_001234783.1

22. CTP Synthase (NH3), EC 6.3.4.2
   ATP + Ammonium + UTP → ADP + CTP + 2 H+ + phosphate  (cytosol)
   Genes: G207_RS31785 or (WP_000207649.1 or G207_RS33455)

23. ribonucleoside-triphosphate reductase (CTP), EC 1.17.4.2
   CTP + Reduced thioredoxin → dCTP + H2O + Oxidized thioredoxin  (cytosol)
   Genes: G207_RS35005

24. adenylate kinase (dCTP)
   AMP + dCTP ⇌ ADP + dCDP  (cytosol)
   Genes: 1275977.3.3536_17.peg

25. Cytidylate Kinase (dCMP), EC 2.7.4.13, 2.7.4.14, 2.7.4.25
   ATP + dCMP ⇌ ADP + dCDP  (cytosol)
   Genes: G207_RS29430 or WP_000125007.1

26. Nucleoside-Diphosphate Kinase (ATP:dCDP), EC 2.7.4.6
   ATP + dCDP ⇌ ADP + dCTP  (cytosol)
   Genes: G207_RS39080 or WP_000963846.1

27. dCTP deaminase, EC 3.5.4.13
   dCTP + H2O + H+ → dUTP + Ammonium  (cytosol)
   Genes: G207_RS42190 or WP_001234783.1

28. adenylate kinase (dUTP)
   AMP + dUTP ⇌ ADP + dUDP  (cytosol)
   Genes: 1275977.3.3536_17.peg

29. Nucleoside-Diphosphate Kinase (ATP:dUDP), EC 2.7.4.6
   ATP + dUDP ⇌ ADP + dUTP  (cytosol)
   Genes: G207_RS39080 or WP_000963846.1

30. ATP:dUMP Phosphotransferase, EC 3.2.1.18
   ATP + dUMP ⇌ ADP + dUDP  (cytosol)
   Genes: WP_000046966.1 or G207_RS36320

31. UTPcytidine 5-phosphotransferase, EC 2.7.1.48
   Cytidine + UTP → CMP + H+ + UDP  (cytosol)
   Genes: G207_RS42185 or WP_000132080.1 or (G207_RS31930 or WP_001670246.1)

32. Nucleoside-Diphosphate Kinase (ATP:UDP), EC 2.7.4.6
   ATP + UDP ⇌ ADP + UTP  (cytosol)
   Genes: 1275977.3.3191_16.peg

33. ribonucleoside-triphosphate reductase (UTP), EC 1.17.4.2
   Reduced thioredoxin + UTP → dUTP + H2O + Oxidized thioredoxin  (cytosol)
   Genes: G207_RS35005

34. Uridine triphosphate:AMP phosphotransferase, EC 2.7.4.10
   AMP + UTP ⇌ ADP + UDP  (cytosol)
   Genes: 1275977.3.3536_17.peg

35. Ribonucleoside-Diphosphate Reductase (CDP), EC 1.17.4.1
   CDP + Reduced thioredoxin → dCDP + H2O + Oxidized thioredoxin  (cytosol)
   Genes: G207_RS37860 or (G207_RS31050 and G207_RS31060 and G207_RS31055) or G207_RS37855

36. Deoxyguanylate Kinase (dGMP:ATP), EC 2.7.4.12, 2.7.4.13, 2.7.4.8
   ATP + dGMP ⇌ ADP + dGDP  (cytosol)
   Genes: (G207_RS36320 or WP_000046966.1) or (G207_RS36320 or WP_000046966.1)

37. adenylate kinase (dGTP)
   AMP + dGTP ⇌ ADP + dGDP  (cytosol)
   Genes: 1275977.3.3536_17.peg

38. Nucleoside-Diphosphate Kinase (ATP:dGDP), EC 2.7.4.6
   ATP + dGDP ⇌ ADP + dGTP  (cytosol)
   Genes: G207_RS39080 or WP_000963846.1

39. Nucleoside triphosphate tripolyhydrolase, EC 3.1.5.1
   dGTP + H2O → Deoxyguanosine + triphosphate(5-)  (cytosol)
   Genes: WP_000146444.1

40. adenylate kinase (Inorganic triphosphate), EC 2.7.4.3
   AMP + triphosphate(5-) ⇌ ADP + Diphosphate  (cytosol)
   Genes: G207_RS47700 or WP_001220237.1 or G207_RS40665

41. Deoxyuridine Kinase (ATP:Deoxyuridine), EC 2.7.1.145, 2.7.1.21
   ATP + Deoxyuridine → ADP + dUMP + H+  (cytosol)
   Genes: (G207_RS25665 or WP_000068094.1) or WP_001173663.1

42. Thymidylate Synthase, EC 2.1.1.45
   dUMP + 5,10-Methylenetetrahydrofolate → 7,8-Dihydrofolate + dTMP  (cytosol)
   Genes: 1275977.3.1679_20.peg

43. DTMP Kinase, EC 2.7.4.12, 2.7.4.13, 2.7.4.9
   ATP + dTMP → ADP + dTDP  (cytosol)
   Genes: WP_000535396.1 or G207_RS28330

44. adenylate kinase (dTTP)
   AMP + dTTP ⇌ ADP + dTDP  (cytosol)
   Genes: 1275977.3.3536_17.peg

45. Nucleoside-Diphosphate Kinase (ATP:dTDP), EC 2.7.4.6
   ATP + dTDP ⇌ ADP + dTTP  (cytosol)
   Genes: G207_RS39080 or WP_000963846.1

46. Deoxyuridine Phosphorylase, EC 2.4.2.1, 2.4.2.2, 2.4.2.3, 2.4.2.4
   Deoxyuridine + phosphate ⇌ 2-Deoxy-D-ribose 1-phosphate + uracil  (cytosol)
   Genes: G207_RS35575 or (WP_001119750.1 or WP_000224864.1)

47. guanosine-5-triphosphate,3-diphosphate diphosphatase, EC 3.6.1.40
   Guanosine 3-diphosphate 5-triphosphate + H2O → H+ + phosphate + Guanosine 3,5-bis(diphosphate)  (cytosol)
   Genes: G207_RS45120 or WP_001089447.1

48. guanosine-3,5-bis(diphosphate) 3-diphosphatase, EC 3.1.7.2
   H2O + Guanosine 3,5-bis(diphosphate) → GDP + Diphosphate  (cytosol)
   Genes: G207_RS36310 or G207_RS31830

49. Inosine hydrolase, EC 3.2.2.8
   H2O + Inosine → Hypoxanthine + D-ribose  (cytosol)
   Genes: G207_RS35975

50. Nucleoside-Diphosphate Kinase (ATP:GDP), EC 2.7.4.6
   ATP + GDP ⇌ ADP + GTP  (cytosol)
   Genes: G207_RS39080 or WP_000963846.1

51. Nucleoside-Diphosphate Kinase (ATP:DIDP), EC 2.7.4.6
   ATP + dIDP ⇌ ADP + dITP(4-)  (cytosol)
   Genes: WP_000963846.1

52. ATP:nucleoside-phosphate phosphotransferase
   ATP + Nucleoside phosphate ⇌ ADP + Nucleoside diphosphate  (cytosol)
   Genes: G207_RS36320 or WP_000046966.1

53. 5-Nucleotidase (dAMP), EC 3.1.3.5, 3.1.3.89
   dAMP(2-) + H2O → 2-deoxyadenosine + phosphate  (cytosol)
   Genes: G207_RS35885 or G207_RS40695 or G207_RS43460

54. Deoxyadenosine Deaminase, EC 3.5.4.4
   2-deoxyadenosine + H2O + H+ → Deoxyinosine + Ammonium  (cytosol)
   Genes: WP_000565577.1 or G207_RS27050

55. 5-Nucleotidase (AMP), EC 3.1.3.5
   AMP + H2O → Adenosine + phosphate  (cytosol)
   Genes: G207_RS40695 or G207_RS35885 or G207_RS43460

56. Adenosine Kinase, EC 2.7.1.20, 2.7.1.74
   Adenosine + ATP → ADP + AMP + H+  (cytosol)
   Genes: G207_RS41620 or WP_001270913.1

57. 5-Nucleotidase (dGMP), EC 3.1.3.5, 3.1.3.89
   dGMP + H2O → Deoxyguanosine + phosphate  (cytosol)
   Genes: G207_RS43460 or G207_RS35885 or G207_RS40695

58. 3, 5-Cyclic-Nucleotide Phosphodiesterase, EC 3.1.4.17, 3.1.4.35
   3,5-cyclic GMP(1-) + H2O → GMP + H+  (cytosol)
   Genes: G207_RS32960

59. Guanylate Kinase (GMP:ATP), EC 2.7.4.8
   ATP + GMP ⇌ ADP + GDP  (cytosol)
   Genes: (G207_RS36320 or WP_000046966.1) or (G207_RS36320 or WP_000046966.1)

60. guanylate kinase (GMPdATP), EC 2.7.4.8
   dATP + GMP ⇌ dADP + GDP  (cytosol)
   Genes: G207_RS36320 or WP_000046966.1

61. adenylate kinase (dATP)
   AMP + dATP ⇌ ADP + dADP  (cytosol)
   Genes: 1275977.3.3536_17.peg

62. Nucleoside-Diphosphate Kinase (ATP:dADP), EC 2.7.4.6
   ATP + dADP ⇌ ADP + dATP  (cytosol)
   Genes: G207_RS39080 or WP_000963846.1

63. ATP:AMP Phosphotransferase Ec:2.7.4.11
   ATP + dAMP(2-) ⇌ ADP + dADP  (cytosol)
   Genes: G207_RS47700 or WP_001220237.1 or G207_RS40665

64. GMP Reductase, EC 1.7.1.7
   GMP + 2 H+ + NADPH → IMP + NADP+ + Ammonium  (cytosol)
   Genes: 1275977.3.3737.peg

65. Adenylosuccinate Synthase, EC 6.3.4.4
   L-aspartate + GTP + IMP → N6-(1,2-Dicarboxyethyl)-AMP + GDP + 2 H+ + phosphate  (cytosol)
   Genes: 1275977.3.2243.peg

66. IMP Dehydrogenase, EC 1.1.1.205
   H2O + IMP + NAD+ → H+ + NADH + Xanthosine 5-phosphate  (cytosol)
   Genes: 1275977.3.3173_19.peg

67. GMP Synthase, EC 6.3.5.2
   ATP + L-glutamine + H2O + Xanthosine 5-phosphate → AMP + L-glutamate + GMP + 2 H+ + Diphosphate  (cytosol)
   Genes: 1275977.3.3174_17.peg

68. 5-Nucleotidase (GMP), EC 3.1.3.5
   GMP + H2O → Guanosine + phosphate  (cytosol)
   Genes: G207_RS35885 or G207_RS40695 or G207_RS43460

69. Guanosine ribohydrolase, EC 3.2.2.1
   Guanosine + H2O → Guanine + D-ribose  (cytosol)
   Genes: G207_RS35975

70. guanosine kinase, EC 2.7.1.73
   ATP + Guanosine → ADP + GMP + H+  (cytosol)
   Genes: G207_RS40680

71. Guanosine Aminohydrolase, EC 3.5.4.15
   Guanosine + H2O + H+ ⇌ Ammonium + xanthosine  (cytosol)
   Genes: G207_RS42415

72. Xanthosine hydrolase, EC 3.2.2.8
   H2O + xanthosine → D-ribose + Xanthine  (cytosol)
   Genes: G207_RS35975

73. 5-Nucleotidase (XMP), EC 3.1.3.5
   H2O + Xanthosine 5-phosphate → phosphate + xanthosine  (cytosol)
   Genes: G207_RS43460 or G207_RS35885 or G207_RS40695

74. Ribonucleoside-Diphosphate Reductase (ADP), EC 1.17.4.1
   ADP + Reduced thioredoxin → dADP + H2O + Oxidized thioredoxin  (cytosol)
   Genes: G207_RS37860 or (G207_RS31055 and G207_RS31060 and G207_RS31050) or G207_RS37855

75. Ribonucleoside-Diphosphate Reductase (GDP), EC 1.17.4.1
   GDP + Reduced thioredoxin → dGDP + H2O + Oxidized thioredoxin  (cytosol)
   Genes: G207_RS37860 or (G207_RS31055 and G207_RS31060 and G207_RS31050) or G207_RS37855

76. Ribonucleoside-Diphosphate Reductase (UDP), EC 1.17.4.1
   Reduced thioredoxin + UDP → dUDP + H2O + Oxidized thioredoxin  (cytosol)
   Genes: G207_RS37860 or (G207_RS31050 and G207_RS31060 and G207_RS31055) or G207_RS37855

77. ribonucleoside-triphosphate reductase (ATP), EC 1.17.4.2
   ATP + Reduced thioredoxin → dATP + H2O + Oxidized thioredoxin  (cytosol)
   Genes: G207_RS35005

78. ribonucleoside-triphosphate reductase (GTP), EC 1.17.4.2
   GTP + Reduced thioredoxin → dGTP + H2O + Oxidized thioredoxin  (cytosol)
   Genes: G207_RS35005

79. Sulfate Adenylyltransferase, EC 2.7.7.4
   ATP + H+ + sulfate → 5-adenylyl sulfate(2-) + Diphosphate  (cytosol)
   Genes: 1275977.3.1595_9.peg or 1275977.3.1596_10.peg

80. Adenylyl-Sulfate Kinase, EC 2.7.1.25
   5-adenylyl sulfate(2-) + ATP → ADP + H+ + Phosphoadenosine phosphosulfate  (cytosol)
   Genes: 1275977.3.1594.peg

81. Thymidine Kinase (ATP:Thymidine), EC 2.7.1.145, 2.7.1.21
   ATP + Thymidine → ADP + dTMP + H+  (cytosol)
   Genes: (G207_RS25665 or WP_000068094.1) or WP_001173663.1

82. UMP Kinase, EC 2.7.4.14, 2.7.4.22, 2.7.4.4
   ATP + UMP ⇌ ADP + UDP  (cytosol)
   Genes: (WP_001220237.1 or G207_RS47700 or G207_RS40665) or (WP_000046966.1 or G207_RS36320)

83. ITPcytidine 5-phosphotransferase, EC 2.7.4.14
   Cytidine + ITP(3-) → CMP + H+ + IDP(3-)  (cytosol)
   Genes: (G207_RS29430 or WP_000125007.1) or (WP_001670246.1 or G207_RS31930)

84. Nucleoside-Diphosphate Kinase (ATP:IDP), EC 2.7.4.6
   ATP + IDP(3-) ⇌ ADP + ITP(3-)  (cytosol)
   Genes: G207_RS39080 or WP_000963846.1

Genes: G207_RS47320, G207_RS34860, WP_000589388.1, 1275977.3.3536_17.peg, G207_RS47700, WP_001220237.1, G207_RS40665, G207_RS33055, WP_000281718.1, G207_RS45245, G207_RS41620, WP_001270913.1, G207_RS32970, 1275977.3.1594.peg, 1275977.3.2243.peg, WP_000428191.1, G207_RS42785, G207_RS41335, G207_RS34865, G207_RS32960, G207_RS31785, WP_000207649.1, G207_RS33455, G207_RS42185, WP_000132080.1, G207_RS31930, WP_001670246.1, G207_RS29430, WP_000125007.1, WP_000565577.1, G207_RS27050, G207_RS42190, WP_001234783.1, G207_RS36320, WP_000046966.1, WP_000535396.1, G207_RS28330, G207_RS25665, WP_000068094.1, WP_001173663.1, G207_RS35575, WP_001119750.1, WP_000224864.1, 1275977.3.3737.peg, 1275977.3.3174_17.peg, G207_RS35975, G207_RS40680, G207_RS45120, WP_001089447.1, 1275977.3.3173_19.peg, G207_RS39080, WP_000963846.1, 1275977.3.3191_16.peg, G207_RS43460, G207_RS35885, G207_RS40695, WP_000146444.1, G207_RS36310, G207_RS31830, G207_RS38575, G207_RS37860, G207_RS31055, G207_RS31060, G207_RS31050, G207_RS37855, G207_RS35005, 1275977.3.1595_9.peg, 1275977.3.1596_10.peg, 1275977.3.1679_20.peg, G207_RS42415